Reactions with no subsystem in Komagataella phaffii GS115 (part 55 of 128)
Subsystem of pcSecPichia (edkerk/pcSecYeastSpecies), a genome-scale metabolic model of Komagataella phaffii GS115. It holds 18061 reactions and 849 genes.

9216. PAS_chr2-2_0130 folding into n (PAS_chr2-2_0130_folding_n)
   PAS_chr2-2_0130_peptide → PAS_chr2-2_0130_folding  (nucleus)

9217. PAS_chr2-2_0130 Misfolding (PAS_chr2-2_0130_misfold_n)
   PAS_chr2-2_0130_folding → PAS_chr2-2_0130_misfolding  (nucleus)

9218. PAS_chr2-2_0130 Misfolding (PAS_chr2-2_0130_degradation_misfolding_n)
   PAS_chr2-2_0130_misfolding → PAS_chr2-2_0130_subunit  (nucleus)

9219. PAS_chr2-2_0196 folding into n (PAS_chr2-2_0196_folding_n)
   PAS_chr2-2_0196_peptide → PAS_chr2-2_0196_folding  (nucleus)

9220. PAS_chr2-2_0196 Misfolding (PAS_chr2-2_0196_misfold_n)
   PAS_chr2-2_0196_folding → PAS_chr2-2_0196_misfolding  (nucleus)

9221. PAS_chr2-2_0196 Misfolding (PAS_chr2-2_0196_degradation_misfolding_n)
   PAS_chr2-2_0196_misfolding → PAS_chr2-2_0196_subunit  (nucleus)

9222. PAS_chr2-2_0242 folding into n (PAS_chr2-2_0242_folding_n)
   PAS_chr2-2_0242_peptide → PAS_chr2-2_0242_folding  (nucleus)

9223. PAS_chr2-2_0242 Misfolding (PAS_chr2-2_0242_misfold_n)
   PAS_chr2-2_0242_folding → PAS_chr2-2_0242_misfolding  (nucleus)

9224. PAS_chr2-2_0242 Misfolding (PAS_chr2-2_0242_degradation_misfolding_n)
   PAS_chr2-2_0242_misfolding → PAS_chr2-2_0242_subunit  (nucleus)

9225. PAS_chr2-2_0379 folding into n (PAS_chr2-2_0379_folding_n)
   PAS_chr2-2_0379_peptide → PAS_chr2-2_0379_folding  (nucleus)

9226. PAS_chr2-2_0379 Misfolding (PAS_chr2-2_0379_misfold_n)
   PAS_chr2-2_0379_folding → PAS_chr2-2_0379_misfolding  (nucleus)

9227. PAS_chr2-2_0379 Misfolding (PAS_chr2-2_0379_degradation_misfolding_n)
   PAS_chr2-2_0379_misfolding → PAS_chr2-2_0379_subunit  (nucleus)

9228. PAS_chr3_0065 folding into n (PAS_chr3_0065_folding_n)
   PAS_chr3_0065_peptide → PAS_chr3_0065_folding  (nucleus)

9229. PAS_chr3_0065 Misfolding (PAS_chr3_0065_misfold_n)
   PAS_chr3_0065_folding → PAS_chr3_0065_misfolding  (nucleus)

9230. PAS_chr3_0065 Misfolding (PAS_chr3_0065_degradation_misfolding_n)
   PAS_chr3_0065_misfolding → PAS_chr3_0065_subunit  (nucleus)

9231. PAS_chr3_0094 folding into n (PAS_chr3_0094_folding_n)
   PAS_chr3_0094_peptide → PAS_chr3_0094_folding  (nucleus)

9232. PAS_chr3_0094 Misfolding (PAS_chr3_0094_misfold_n)
   PAS_chr3_0094_folding → PAS_chr3_0094_misfolding  (nucleus)

9233. PAS_chr3_0094 Misfolding (PAS_chr3_0094_degradation_misfolding_n)
   PAS_chr3_0094_misfolding → PAS_chr3_0094_subunit  (nucleus)

9234. PAS_chr3_0110 folding into n (PAS_chr3_0110_folding_n)
   PAS_chr3_0110_peptide → PAS_chr3_0110_folding  (nucleus)

9235. PAS_chr3_0110 Misfolding (PAS_chr3_0110_misfold_n)
   PAS_chr3_0110_folding → PAS_chr3_0110_misfolding  (nucleus)

9236. PAS_chr3_0110 Misfolding (PAS_chr3_0110_degradation_misfolding_n)
   PAS_chr3_0110_misfolding → PAS_chr3_0110_subunit  (nucleus)

9237. PAS_chr3_0131 folding into n (PAS_chr3_0131_folding_n)
   PAS_chr3_0131_peptide → PAS_chr3_0131_folding  (nucleus)

9238. PAS_chr3_0131 Misfolding (PAS_chr3_0131_misfold_n)
   PAS_chr3_0131_folding → PAS_chr3_0131_misfolding  (nucleus)

9239. PAS_chr3_0131 Misfolding (PAS_chr3_0131_degradation_misfolding_n)
   PAS_chr3_0131_misfolding → PAS_chr3_0131_subunit  (nucleus)

9240. PAS_chr3_0160 folding into n (PAS_chr3_0160_folding_n)
   PAS_chr3_0160_peptide → PAS_chr3_0160_folding  (nucleus)

9241. PAS_chr3_0160 Misfolding (PAS_chr3_0160_misfold_n)
   PAS_chr3_0160_folding → PAS_chr3_0160_misfolding  (nucleus)

9242. PAS_chr3_0160 Misfolding (PAS_chr3_0160_degradation_misfolding_n)
   PAS_chr3_0160_misfolding → PAS_chr3_0160_subunit  (nucleus)

9243. PAS_chr3_0207 folding into n (PAS_chr3_0207_folding_n)
   PAS_chr3_0207_peptide → PAS_chr3_0207_folding  (nucleus)

9244. PAS_chr3_0207 Misfolding (PAS_chr3_0207_misfold_n)
   PAS_chr3_0207_folding → PAS_chr3_0207_misfolding  (nucleus)

9245. PAS_chr3_0207 Misfolding (PAS_chr3_0207_degradation_misfolding_n)
   PAS_chr3_0207_misfolding → PAS_chr3_0207_subunit  (nucleus)

9246. PAS_chr3_0212 folding into n (PAS_chr3_0212_folding_n)
   PAS_chr3_0212_peptide → PAS_chr3_0212_folding  (nucleus)

9247. PAS_chr3_0212 Misfolding (PAS_chr3_0212_misfold_n)
   PAS_chr3_0212_folding → PAS_chr3_0212_misfolding  (nucleus)

9248. PAS_chr3_0212 Misfolding (PAS_chr3_0212_degradation_misfolding_n)
   PAS_chr3_0212_misfolding → PAS_chr3_0212_subunit  (nucleus)

9249. PAS_chr3_0240 folding into n (PAS_chr3_0240_folding_n)
   PAS_chr3_0240_peptide → PAS_chr3_0240_folding  (nucleus)

9250. PAS_chr3_0240 Misfolding (PAS_chr3_0240_misfold_n)
   PAS_chr3_0240_folding → PAS_chr3_0240_misfolding  (nucleus)

9251. PAS_chr3_0240 Misfolding (PAS_chr3_0240_degradation_misfolding_n)
   PAS_chr3_0240_misfolding → PAS_chr3_0240_subunit  (nucleus)

9252. PAS_chr3_0268 folding into n (PAS_chr3_0268_folding_n)
   PAS_chr3_0268_peptide → PAS_chr3_0268_folding  (nucleus)

9253. PAS_chr3_0268 Misfolding (PAS_chr3_0268_misfold_n)
   PAS_chr3_0268_folding → PAS_chr3_0268_misfolding  (nucleus)

9254. PAS_chr3_0268 Misfolding (PAS_chr3_0268_degradation_misfolding_n)
   PAS_chr3_0268_misfolding → PAS_chr3_0268_subunit  (nucleus)

9255. PAS_chr3_0290_degradation_misfolding_c
   PAS_chr3_0290_misfolding → PAS_chr3_0290_subunit  (cytoplasm)

9256. r_PAS_chr3_0290_subunit_degradation
   340 H2O + 340 ATP + PAS_chr3_0290_subunit → 340 H+ + 340 Phosphate + 7 L-Glutamine + 10 L-Glutamate + 340 ADP + 6 L-Methionine + 36 L-Serine + 14 L-Alanine + 9 L-Aspartate + 20 Glycine + 10 L-Asparagine + 20 L-Arginine + 2 L-Tryptophan + 13 L-Phenylalanine + 15 L-Lysine + 3 L-Tyrosine + 23 L-Threonine + 33 L-Leucine + 2 L-Histidine + 19 L-Valine + 12 L-Proline + 9 L-Isoleucine  (cytoplasm)

9257. PAS chr3 0290 OG M1 M8 GLNG Golgi N linked glycosylation I sec Och1p complex (PAS_chr3_0290_GLNG_Golgi_N_linked_glycosylation_I_sec_Och1p_complex)
   GDP-D-mannose + PAS_chr3_0290_OG_M1_M8 → GDP + PAS_chr3_0290_OG_M1_M8_GNG_G1  (Golgi)

9258. PAS chr3 0290 OG M1 M8 GLNG Golgi N linked glycosylation II sec MPOLI complex (PAS_chr3_0290_GLNG_Golgi_N_linked_glycosylation_II_sec_MPOLI_complex)
   1.8 GDP-D-mannose + PAS_chr3_0290_OG_M1_M8_GNG_G1 → 1.8 GDP + PAS_chr3_0290_OG_M1_M8_GNG_G2  (Golgi)

9259. PAS chr3 0290 OG M1 M8 GLNG Golgi N linked glycosylation III sec MPoLII complex (PAS_chr3_0290_GLNG_Golgi_N_linked_glycosylation_III_sec_MPoLII_complex)
   6 GDP-D-mannose + PAS_chr3_0290_OG_M1_M8_GNG_G2 → 6 GDP + PAS_chr3_0290_OG_M1_M8_GNG_G3  (Golgi)

9260. PAS chr3 0290 OG M1 M8 GLNG Golgi N linked glycosylation II sec Mnn2pA complex (PAS_chr3_0290_GLNG_Golgi_N_linked_glycosylation_II_sec_Mnn2pA_complex)
   0.2 GDP-D-mannose + PAS_chr3_0290_OG_M1_M8_GNG_G3 → 0.2 GDP + PAS_chr3_0290_OG_M1_M8_GNG_G4  (Golgi)

9261. PAS chr3 0290 OG M1 M8 GNG G4 GLOG Golgi O linked manosylation I sec KTR complex (PAS_chr3_0290_GLOG_Golgi_O_linked_manosylation_I_sec_KTR_complex)
   6 GDP-D-mannose + PAS_chr3_0290_OG_M1_M8_GNG_G4 → 6 GDP + PAS_chr3_0290_OG_M1_M8_GNG_G4_GOG_G1  (Golgi)

9262. PAS_chr3_0290_OG_M1_M8_GNG_G4_GOG_G1 Mature (PAS_chr3_0290_Mature)
   PAS_chr3_0290_OG_M1_M8_GNG_G4_GOG_G1 → PAS_chr3_0290_OG_M1_M8_GNG_G4_GOG_G1_mature  (Golgi)

9263. PAS chr3 0290 OG M1 M8 GLNG Golgi N linked glycosylation II sec Mnn2pB complex (PAS_chr3_0290_GLNG_Golgi_N_linked_glycosylation_II_sec_Mnn2pB_complex)
   0.2 GDP-D-mannose + PAS_chr3_0290_OG_M1_M8_GNG_G3 → 0.2 GDP + PAS_chr3_0290_OG_M1_M8_GNG_G4  (Golgi)

9264. PAS chr3 0290 OG M1 M8 GLNG Golgi N linked glycosylation II sec Mnn2pC complex (PAS_chr3_0290_GLNG_Golgi_N_linked_glycosylation_II_sec_Mnn2pC_complex)
   0.2 GDP-D-mannose + PAS_chr3_0290_OG_M1_M8_GNG_G3 → 0.2 GDP + PAS_chr3_0290_OG_M1_M8_GNG_G4  (Golgi)

9265. PAS_chr3_0344 folding into n (PAS_chr3_0344_folding_n)
   PAS_chr3_0344_peptide → PAS_chr3_0344_folding  (nucleus)

9266. PAS_chr3_0344 Misfolding (PAS_chr3_0344_misfold_n)
   PAS_chr3_0344_folding → PAS_chr3_0344_misfolding  (nucleus)

9267. PAS_chr3_0344 Misfolding (PAS_chr3_0344_degradation_misfolding_n)
   PAS_chr3_0344_misfolding → PAS_chr3_0344_subunit  (nucleus)

9268. PAS_chr3_0573 folding into n (PAS_chr3_0573_folding_n)
   PAS_chr3_0573_peptide → PAS_chr3_0573_folding  (nucleus)

9269. PAS_chr3_0573 Misfolding (PAS_chr3_0573_misfold_n)
   PAS_chr3_0573_folding → PAS_chr3_0573_misfolding  (nucleus)

9270. PAS_chr3_0573 Misfolding (PAS_chr3_0573_degradation_misfolding_n)
   PAS_chr3_0573_misfolding → PAS_chr3_0573_subunit  (nucleus)

9271. PAS_chr3_0681 folding into m (PAS_chr3_0681_folding_m)
   PAS_chr3_0681_peptide → PAS_chr3_0681_folding  (mitochondrion)

9272. PAS_chr3_0681 Misfolding (PAS_chr3_0681_misfold_m)
   PAS_chr3_0681_folding → PAS_chr3_0681_misfolding  (mitochondrion)

9273. PAS_chr3_0681 Misfolding (PAS_chr3_0681_degradation_misfolding_m)
   PAS_chr3_0681_misfolding → PAS_chr3_0681_subunit  (mitochondrion)

9274. PAS_chr3_0683 folding into n (PAS_chr3_0683_folding_n)
   PAS_chr3_0683_peptide → PAS_chr3_0683_folding  (nucleus)

9275. PAS_chr3_0683 Misfolding (PAS_chr3_0683_misfold_n)
   PAS_chr3_0683_folding → PAS_chr3_0683_misfolding  (nucleus)

9276. PAS_chr3_0683 Misfolding (PAS_chr3_0683_degradation_misfolding_n)
   PAS_chr3_0683_misfolding → PAS_chr3_0683_subunit  (nucleus)

9277. PAS_chr3_0684 folding into n (PAS_chr3_0684_folding_n)
   PAS_chr3_0684_peptide → PAS_chr3_0684_folding  (nucleus)

9278. PAS_chr3_0684 Misfolding (PAS_chr3_0684_misfold_n)
   PAS_chr3_0684_folding → PAS_chr3_0684_misfolding  (nucleus)

9279. PAS_chr3_0684 Misfolding (PAS_chr3_0684_degradation_misfolding_n)
   PAS_chr3_0684_misfolding → PAS_chr3_0684_subunit  (nucleus)

9280. PAS_chr3_0722 folding into n (PAS_chr3_0722_folding_n)
   PAS_chr3_0722_peptide → PAS_chr3_0722_folding  (nucleus)

9281. PAS_chr3_0722 Misfolding (PAS_chr3_0722_misfold_n)
   PAS_chr3_0722_folding → PAS_chr3_0722_misfolding  (nucleus)

9282. PAS_chr3_0722 Misfolding (PAS_chr3_0722_degradation_misfolding_n)
   PAS_chr3_0722_misfolding → PAS_chr3_0722_subunit  (nucleus)

9283. PAS_chr3_0738 folding into n (PAS_chr3_0738_folding_n)
   PAS_chr3_0738_peptide → PAS_chr3_0738_folding  (nucleus)

9284. PAS_chr3_0738 Misfolding (PAS_chr3_0738_misfold_n)
   PAS_chr3_0738_folding → PAS_chr3_0738_misfolding  (nucleus)

9285. PAS_chr3_0738 Misfolding (PAS_chr3_0738_degradation_misfolding_n)
   PAS_chr3_0738_misfolding → PAS_chr3_0738_subunit  (nucleus)

9286. PAS_chr3_0757 folding into n (PAS_chr3_0757_folding_n)
   PAS_chr3_0757_peptide → PAS_chr3_0757_folding  (nucleus)

9287. PAS_chr3_0757 Misfolding (PAS_chr3_0757_misfold_n)
   PAS_chr3_0757_folding → PAS_chr3_0757_misfolding  (nucleus)

9288. PAS_chr3_0757 Misfolding (PAS_chr3_0757_degradation_misfolding_n)
   PAS_chr3_0757_misfolding → PAS_chr3_0757_subunit  (nucleus)

9289. PAS_chr3_0782 folding into n (PAS_chr3_0782_folding_n)
   PAS_chr3_0782_peptide → PAS_chr3_0782_folding  (nucleus)

9290. PAS_chr3_0782 Misfolding (PAS_chr3_0782_misfold_n)
   PAS_chr3_0782_folding → PAS_chr3_0782_misfolding  (nucleus)

9291. PAS_chr3_0782 Misfolding (PAS_chr3_0782_degradation_misfolding_n)
   PAS_chr3_0782_misfolding → PAS_chr3_0782_subunit  (nucleus)

9292. PAS_chr3_0785 folding into n (PAS_chr3_0785_folding_n)
   PAS_chr3_0785_peptide → PAS_chr3_0785_folding  (nucleus)

9293. PAS_chr3_0785 Misfolding (PAS_chr3_0785_misfold_n)
   PAS_chr3_0785_folding → PAS_chr3_0785_misfolding  (nucleus)

9294. PAS_chr3_0785 Misfolding (PAS_chr3_0785_degradation_misfolding_n)
   PAS_chr3_0785_misfolding → PAS_chr3_0785_subunit  (nucleus)

9295. PAS_chr3_0818 folding into n (PAS_chr3_0818_folding_n)
   PAS_chr3_0818_peptide → PAS_chr3_0818_folding  (nucleus)

9296. PAS_chr3_0818 Misfolding (PAS_chr3_0818_misfold_n)
   PAS_chr3_0818_folding → PAS_chr3_0818_misfolding  (nucleus)

9297. PAS_chr3_0818 Misfolding (PAS_chr3_0818_degradation_misfolding_n)
   PAS_chr3_0818_misfolding → PAS_chr3_0818_subunit  (nucleus)

9298. PAS_chr3_0846 folding into n (PAS_chr3_0846_folding_n)
   PAS_chr3_0846_peptide → PAS_chr3_0846_folding  (nucleus)

9299. PAS_chr3_0846 Misfolding (PAS_chr3_0846_misfold_n)
   PAS_chr3_0846_folding → PAS_chr3_0846_misfolding  (nucleus)

9300. PAS_chr3_0846 Misfolding (PAS_chr3_0846_degradation_misfolding_n)
   PAS_chr3_0846_misfolding → PAS_chr3_0846_subunit  (nucleus)

9301. PAS_chr3_0903 folding into n (PAS_chr3_0903_folding_n)
   PAS_chr3_0903_peptide → PAS_chr3_0903_folding  (nucleus)

9302. PAS_chr3_0903 Misfolding (PAS_chr3_0903_misfold_n)
   PAS_chr3_0903_folding → PAS_chr3_0903_misfolding  (nucleus)

9303. PAS_chr3_0903 Misfolding (PAS_chr3_0903_degradation_misfolding_n)
   PAS_chr3_0903_misfolding → PAS_chr3_0903_subunit  (nucleus)

9304. PAS_chr3_0991 folding into n (PAS_chr3_0991_folding_n)
   PAS_chr3_0991_peptide → PAS_chr3_0991_folding  (nucleus)

9305. PAS_chr3_0991 Misfolding (PAS_chr3_0991_misfold_n)
   PAS_chr3_0991_folding → PAS_chr3_0991_misfolding  (nucleus)

9306. PAS_chr3_0991 Misfolding (PAS_chr3_0991_degradation_misfolding_n)
   PAS_chr3_0991_misfolding → PAS_chr3_0991_subunit  (nucleus)

9307. PAS_chr3_1036 folding into n (PAS_chr3_1036_folding_n)
   PAS_chr3_1036_peptide → PAS_chr3_1036_folding  (nucleus)

9308. PAS_chr3_1036 Misfolding (PAS_chr3_1036_misfold_n)
   PAS_chr3_1036_folding → PAS_chr3_1036_misfolding  (nucleus)

9309. PAS_chr3_1036 Misfolding (PAS_chr3_1036_degradation_misfolding_n)
   PAS_chr3_1036_misfolding → PAS_chr3_1036_subunit  (nucleus)

9310. PAS_chr3_1041 folding into n (PAS_chr3_1041_folding_n)
   PAS_chr3_1041_peptide → PAS_chr3_1041_folding  (nucleus)

9311. PAS_chr3_1041 Misfolding (PAS_chr3_1041_misfold_n)
   PAS_chr3_1041_folding → PAS_chr3_1041_misfolding  (nucleus)

9312. PAS_chr3_1041 Misfolding (PAS_chr3_1041_degradation_misfolding_n)
   PAS_chr3_1041_misfolding → PAS_chr3_1041_subunit  (nucleus)

9313. PAS_chr3_1103 folding into n (PAS_chr3_1103_folding_n)
   PAS_chr3_1103_peptide → PAS_chr3_1103_folding  (nucleus)

9314. PAS_chr3_1103 Misfolding (PAS_chr3_1103_misfold_n)
   PAS_chr3_1103_folding → PAS_chr3_1103_misfolding  (nucleus)

9315. PAS_chr3_1103 Misfolding (PAS_chr3_1103_degradation_misfolding_n)
   PAS_chr3_1103_misfolding → PAS_chr3_1103_subunit  (nucleus)

9316. PAS_chr3_1118 folding into n (PAS_chr3_1118_folding_n)
   PAS_chr3_1118_peptide → PAS_chr3_1118_folding  (nucleus)

9317. PAS_chr3_1118 Misfolding (PAS_chr3_1118_misfold_n)
   PAS_chr3_1118_folding → PAS_chr3_1118_misfolding  (nucleus)

9318. PAS_chr3_1118 Misfolding (PAS_chr3_1118_degradation_misfolding_n)
   PAS_chr3_1118_misfolding → PAS_chr3_1118_subunit  (nucleus)

9319. PAS_chr3_1129 folding into n (PAS_chr3_1129_folding_n)
   PAS_chr3_1129_peptide → PAS_chr3_1129_folding  (nucleus)

9320. PAS_chr3_1129 Misfolding (PAS_chr3_1129_misfold_n)
   PAS_chr3_1129_folding → PAS_chr3_1129_misfolding  (nucleus)

9321. PAS_chr3_1129 Misfolding (PAS_chr3_1129_degradation_misfolding_n)
   PAS_chr3_1129_misfolding → PAS_chr3_1129_subunit  (nucleus)

9322. PAS_chr4_0030 folding into n (PAS_chr4_0030_folding_n)
   PAS_chr4_0030_peptide → PAS_chr4_0030_folding  (nucleus)

9323. PAS_chr4_0030 Misfolding (PAS_chr4_0030_misfold_n)
   PAS_chr4_0030_folding → PAS_chr4_0030_misfolding  (nucleus)

9324. PAS_chr4_0030 Misfolding (PAS_chr4_0030_degradation_misfolding_n)
   PAS_chr4_0030_misfolding → PAS_chr4_0030_subunit  (nucleus)

9325. PAS_chr4_0105 folding into n (PAS_chr4_0105_folding_n)
   PAS_chr4_0105_peptide → PAS_chr4_0105_folding  (nucleus)

9326. PAS_chr4_0105 Misfolding (PAS_chr4_0105_misfold_n)
   PAS_chr4_0105_folding → PAS_chr4_0105_misfolding  (nucleus)

9327. PAS_chr4_0105 Misfolding (PAS_chr4_0105_degradation_misfolding_n)
   PAS_chr4_0105_misfolding → PAS_chr4_0105_subunit  (nucleus)

9328. PAS_chr4_0185 folding into n (PAS_chr4_0185_folding_n)
   PAS_chr4_0185_peptide → PAS_chr4_0185_folding  (nucleus)

9329. PAS_chr4_0185 Misfolding (PAS_chr4_0185_misfold_n)
   PAS_chr4_0185_folding → PAS_chr4_0185_misfolding  (nucleus)

9330. PAS_chr4_0185 Misfolding (PAS_chr4_0185_degradation_misfolding_n)
   PAS_chr4_0185_misfolding → PAS_chr4_0185_subunit  (nucleus)

9331. PAS_chr4_0231 folding into n (PAS_chr4_0231_folding_n)
   PAS_chr4_0231_peptide → PAS_chr4_0231_folding  (nucleus)

9332. PAS_chr4_0231 Misfolding (PAS_chr4_0231_misfold_n)
   PAS_chr4_0231_folding → PAS_chr4_0231_misfolding  (nucleus)

9333. PAS_chr4_0231 Misfolding (PAS_chr4_0231_degradation_misfolding_n)
   PAS_chr4_0231_misfolding → PAS_chr4_0231_subunit  (nucleus)

9334. PAS_chr4_0258 folding into n (PAS_chr4_0258_folding_n)
   PAS_chr4_0258_peptide → PAS_chr4_0258_folding  (nucleus)

9335. PAS_chr4_0258 Misfolding (PAS_chr4_0258_misfold_n)
   PAS_chr4_0258_folding → PAS_chr4_0258_misfolding  (nucleus)

9336. PAS_chr4_0258 Misfolding (PAS_chr4_0258_degradation_misfolding_n)
   PAS_chr4_0258_misfolding → PAS_chr4_0258_subunit  (nucleus)

9337. PAS_chr4_0278 folding into n (PAS_chr4_0278_folding_n)
   PAS_chr4_0278_peptide → PAS_chr4_0278_folding  (nucleus)

9338. PAS_chr4_0278 Misfolding (PAS_chr4_0278_misfold_n)
   PAS_chr4_0278_folding → PAS_chr4_0278_misfolding  (nucleus)

9339. PAS_chr4_0278 Misfolding (PAS_chr4_0278_degradation_misfolding_n)
   PAS_chr4_0278_misfolding → PAS_chr4_0278_subunit  (nucleus)

9340. PAS_chr4_0299 folding into n (PAS_chr4_0299_folding_n)
   PAS_chr4_0299_peptide → PAS_chr4_0299_folding  (nucleus)

9341. PAS_chr4_0299 Misfolding (PAS_chr4_0299_misfold_n)
   PAS_chr4_0299_folding → PAS_chr4_0299_misfolding  (nucleus)

9342. PAS_chr4_0299 Misfolding (PAS_chr4_0299_degradation_misfolding_n)
   PAS_chr4_0299_misfolding → PAS_chr4_0299_subunit  (nucleus)

9343. PAS_chr4_0423 folding into n (PAS_chr4_0423_folding_n)
   PAS_chr4_0423_peptide → PAS_chr4_0423_folding  (nucleus)

9344. PAS_chr4_0423 Misfolding (PAS_chr4_0423_misfold_n)
   PAS_chr4_0423_folding → PAS_chr4_0423_misfolding  (nucleus)

9345. PAS_chr4_0423 Misfolding (PAS_chr4_0423_degradation_misfolding_n)
   PAS_chr4_0423_misfolding → PAS_chr4_0423_subunit  (nucleus)

9346. PAS_chr4_0464 folding into n (PAS_chr4_0464_folding_n)
   PAS_chr4_0464_peptide → PAS_chr4_0464_folding  (nucleus)

9347. PAS_chr4_0464 Misfolding (PAS_chr4_0464_misfold_n)
   PAS_chr4_0464_folding → PAS_chr4_0464_misfolding  (nucleus)

9348. PAS_chr4_0464 Misfolding (PAS_chr4_0464_degradation_misfolding_n)
   PAS_chr4_0464_misfolding → PAS_chr4_0464_subunit  (nucleus)

9349. PAS_chr4_0512 folding into n (PAS_chr4_0512_folding_n)
   PAS_chr4_0512_peptide → PAS_chr4_0512_folding  (nucleus)

9350. PAS_chr4_0512 Misfolding (PAS_chr4_0512_misfold_n)
   PAS_chr4_0512_folding → PAS_chr4_0512_misfolding  (nucleus)

9351. PAS_chr4_0512 Misfolding (PAS_chr4_0512_degradation_misfolding_n)
   PAS_chr4_0512_misfolding → PAS_chr4_0512_subunit  (nucleus)

9352. PAS_chr4_0547 folding into n (PAS_chr4_0547_folding_n)
   PAS_chr4_0547_peptide → PAS_chr4_0547_folding  (nucleus)

9353. PAS_chr4_0547 Misfolding (PAS_chr4_0547_misfold_n)
   PAS_chr4_0547_folding → PAS_chr4_0547_misfolding  (nucleus)

9354. PAS_chr4_0547 Misfolding (PAS_chr4_0547_degradation_misfolding_n)
   PAS_chr4_0547_misfolding → PAS_chr4_0547_subunit  (nucleus)

9355. PAS_chr4_0661 folding into n (PAS_chr4_0661_folding_n)
   PAS_chr4_0661_peptide → PAS_chr4_0661_folding  (nucleus)

9356. PAS_chr4_0661 Misfolding (PAS_chr4_0661_misfold_n)
   PAS_chr4_0661_folding → PAS_chr4_0661_misfolding  (nucleus)

9357. PAS_chr4_0661 Misfolding (PAS_chr4_0661_degradation_misfolding_n)
   PAS_chr4_0661_misfolding → PAS_chr4_0661_subunit  (nucleus)

9358. PAS_chr4_0667 folding into n (PAS_chr4_0667_folding_n)
   PAS_chr4_0667_peptide → PAS_chr4_0667_folding  (nucleus)

9359. PAS_chr4_0667 Misfolding (PAS_chr4_0667_misfold_n)
   PAS_chr4_0667_folding → PAS_chr4_0667_misfolding  (nucleus)

9360. PAS_chr4_0667 Misfolding (PAS_chr4_0667_degradation_misfolding_n)
   PAS_chr4_0667_misfolding → PAS_chr4_0667_subunit  (nucleus)

9361. PAS_chr4_0701 folding into n (PAS_chr4_0701_folding_n)
   PAS_chr4_0701_peptide → PAS_chr4_0701_folding  (nucleus)

9362. PAS_chr4_0701 Misfolding (PAS_chr4_0701_misfold_n)
   PAS_chr4_0701_folding → PAS_chr4_0701_misfolding  (nucleus)

9363. PAS_chr4_0701 Misfolding (PAS_chr4_0701_degradation_misfolding_n)
   PAS_chr4_0701_misfolding → PAS_chr4_0701_subunit  (nucleus)

9364. PAS_chr4_0716 folding into n (PAS_chr4_0716_folding_n)
   PAS_chr4_0716_peptide → PAS_chr4_0716_folding  (nucleus)

9365. PAS_chr4_0716 Misfolding (PAS_chr4_0716_misfold_n)
   PAS_chr4_0716_folding → PAS_chr4_0716_misfolding  (nucleus)

9366. PAS_chr4_0716 Misfolding (PAS_chr4_0716_degradation_misfolding_n)
   PAS_chr4_0716_misfolding → PAS_chr4_0716_subunit  (nucleus)

9367. PAS_chr4_0717 folding into n (PAS_chr4_0717_folding_n)
   PAS_chr4_0717_peptide → PAS_chr4_0717_folding  (nucleus)

9368. PAS_chr4_0717 Misfolding (PAS_chr4_0717_misfold_n)
   PAS_chr4_0717_folding → PAS_chr4_0717_misfolding  (nucleus)

9369. PAS_chr4_0717 Misfolding (PAS_chr4_0717_degradation_misfolding_n)
   PAS_chr4_0717_misfolding → PAS_chr4_0717_subunit  (nucleus)

9370. PAS_chr4_0728 folding into n (PAS_chr4_0728_folding_n)
   PAS_chr4_0728_peptide → PAS_chr4_0728_folding  (nucleus)

9371. PAS_chr4_0728 Misfolding (PAS_chr4_0728_misfold_n)
   PAS_chr4_0728_folding → PAS_chr4_0728_misfolding  (nucleus)

9372. PAS_chr4_0728 Misfolding (PAS_chr4_0728_degradation_misfolding_n)
   PAS_chr4_0728_misfolding → PAS_chr4_0728_subunit  (nucleus)

9373. PAS_chr4_0742 folding into n (PAS_chr4_0742_folding_n)
   PAS_chr4_0742_peptide → PAS_chr4_0742_folding  (nucleus)

9374. PAS_chr4_0742 Misfolding (PAS_chr4_0742_misfold_n)
   PAS_chr4_0742_folding → PAS_chr4_0742_misfolding  (nucleus)

9375. PAS_chr4_0742 Misfolding (PAS_chr4_0742_degradation_misfolding_n)
   PAS_chr4_0742_misfolding → PAS_chr4_0742_subunit  (nucleus)

9376. PAS_chr4_0750 folding into n (PAS_chr4_0750_folding_n)
   PAS_chr4_0750_peptide → PAS_chr4_0750_folding  (nucleus)

9377. PAS_chr4_0750 Misfolding (PAS_chr4_0750_misfold_n)
   PAS_chr4_0750_folding → PAS_chr4_0750_misfolding  (nucleus)

9378. PAS_chr4_0750 Misfolding (PAS_chr4_0750_degradation_misfolding_n)
   PAS_chr4_0750_misfolding → PAS_chr4_0750_subunit  (nucleus)

9379. PAS_chr4_0761 folding into n (PAS_chr4_0761_folding_n)
   PAS_chr4_0761_peptide → PAS_chr4_0761_folding  (nucleus)

9380. PAS_chr4_0761 Misfolding (PAS_chr4_0761_misfold_n)
   PAS_chr4_0761_folding → PAS_chr4_0761_misfolding  (nucleus)

9381. PAS_chr4_0761 Misfolding (PAS_chr4_0761_degradation_misfolding_n)
   PAS_chr4_0761_misfolding → PAS_chr4_0761_subunit  (nucleus)

9382. PAS_chr4_0803 folding into n (PAS_chr4_0803_folding_n)
   PAS_chr4_0803_peptide → PAS_chr4_0803_folding  (nucleus)

9383. PAS_chr4_0803 Misfolding (PAS_chr4_0803_misfold_n)
   PAS_chr4_0803_folding → PAS_chr4_0803_misfolding  (nucleus)

9384. PAS_chr4_0803 Misfolding (PAS_chr4_0803_degradation_misfolding_n)
   PAS_chr4_0803_misfolding → PAS_chr4_0803_subunit  (nucleus)

9385. PAS_chr4_0831 folding into n (PAS_chr4_0831_folding_n)
   PAS_chr4_0831_peptide → PAS_chr4_0831_folding  (nucleus)

9386. PAS_chr4_0831 Misfolding (PAS_chr4_0831_misfold_n)
   PAS_chr4_0831_folding → PAS_chr4_0831_misfolding  (nucleus)

9387. PAS_chr4_0831 Misfolding (PAS_chr4_0831_degradation_misfolding_n)
   PAS_chr4_0831_misfolding → PAS_chr4_0831_subunit  (nucleus)

9388. PAS_chr4_0872 folding into n (PAS_chr4_0872_folding_n)
   PAS_chr4_0872_peptide → PAS_chr4_0872_folding  (nucleus)

9389. PAS_chr4_0872 Misfolding (PAS_chr4_0872_misfold_n)
   PAS_chr4_0872_folding → PAS_chr4_0872_misfolding  (nucleus)

9390. PAS_chr4_0872 Misfolding (PAS_chr4_0872_degradation_misfolding_n)
   PAS_chr4_0872_misfolding → PAS_chr4_0872_subunit  (nucleus)

9391. PAS_chr4_0901 folding into n (PAS_chr4_0901_folding_n)
   PAS_chr4_0901_peptide → PAS_chr4_0901_folding  (nucleus)

9392. PAS_chr4_0901 Misfolding (PAS_chr4_0901_misfold_n)
   PAS_chr4_0901_folding → PAS_chr4_0901_misfolding  (nucleus)

9393. PAS_chr4_0901 Misfolding (PAS_chr4_0901_degradation_misfolding_n)
   PAS_chr4_0901_misfolding → PAS_chr4_0901_subunit  (nucleus)

9394. PAS_chr4_0930 folding into n (PAS_chr4_0930_folding_n)
   PAS_chr4_0930_peptide → PAS_chr4_0930_folding  (nucleus)

9395. PAS_chr4_0930 Misfolding (PAS_chr4_0930_misfold_n)
   PAS_chr4_0930_folding → PAS_chr4_0930_misfolding  (nucleus)

9396. PAS_chr4_0930 Misfolding (PAS_chr4_0930_degradation_misfolding_n)
   PAS_chr4_0930_misfolding → PAS_chr4_0930_subunit  (nucleus)

9397. PAS_chr4_0952 folding into n (PAS_chr4_0952_folding_n)
   PAS_chr4_0952_peptide → PAS_chr4_0952_folding  (nucleus)

9398. PAS_chr4_0952 Misfolding (PAS_chr4_0952_misfold_n)
   PAS_chr4_0952_folding → PAS_chr4_0952_misfolding  (nucleus)

9399. PAS_chr4_0952 Misfolding (PAS_chr4_0952_degradation_misfolding_n)
   PAS_chr4_0952_misfolding → PAS_chr4_0952_subunit  (nucleus)

9400. PAS_chr4_0966 folding into n (PAS_chr4_0966_folding_n)
   PAS_chr4_0966_peptide → PAS_chr4_0966_folding  (nucleus)

9401. PAS_chr4_0966 Misfolding (PAS_chr4_0966_misfold_n)
   PAS_chr4_0966_folding → PAS_chr4_0966_misfolding  (nucleus)

9402. PAS_chr4_0966 Misfolding (PAS_chr4_0966_degradation_misfolding_n)
   PAS_chr4_0966_misfolding → PAS_chr4_0966_subunit  (nucleus)

9403. r_PAS_c121_0005_subunit_degradation
   533 H2O + 533 ATP + PAS_c121_0005_subunit → 533 H+ + 533 Phosphate + 9 L-Glutamine + 43 L-Glutamate + 533 ADP + 3 L-Methionine + 40 L-Serine + 21 L-Alanine + 32 L-Aspartate + 11 Glycine + 12 L-Asparagine + 18 L-Arginine + 17 L-Phenylalanine + 48 L-Lysine + 11 L-Tyrosine + 22 L-Threonine + 2 L-Cysteine + 37 L-Leucine + 6 L-Histidine + 36 L-Valine + 23 L-Proline + 20 L-Isoleucine  (cytoplasm)

9404. r_PAS_chr1-1_0004_subunit_degradation
   1218 H2O + 1218 ATP + PAS_chr1-1_0004_subunit → 1218 H+ + 1218 Phosphate + 28 L-Glutamine + 48 L-Glutamate + 1218 ADP + 18 L-Methionine + 84 L-Serine + 52 L-Alanine + 53 L-Aspartate + 61 Glycine + 56 L-Asparagine + 40 L-Arginine + 9 L-Tryptophan + 51 L-Phenylalanine + 61 L-Lysine + 23 L-Tyrosine + 73 L-Threonine + 9 L-Cysteine + 77 L-Leucine + 26 L-Histidine + 74 L-Valine + 34 L-Proline + 61 L-Isoleucine  (cytoplasm)

9405. r_PAS_chr1-1_0022_subunit_degradation
   477 H2O + 477 ATP + PAS_chr1-1_0022_subunit → 477 H+ + 477 Phosphate + 12 L-Glutamine + 49 L-Glutamate + 477 ADP + 6 L-Methionine + 21 L-Serine + 15 L-Alanine + 38 L-Aspartate + 11 Glycine + 9 L-Asparagine + 10 L-Arginine + 8 L-Tryptophan + 12 L-Phenylalanine + 42 L-Lysine + 13 L-Tyrosine + 19 L-Threonine + 2 L-Cysteine + 38 L-Leucine + 7 L-Histidine + 14 L-Valine + 20 L-Proline + 22 L-Isoleucine  (cytoplasm)

9406. r_PAS_chr1-1_0046_subunit_degradation
   370 H2O + 370 ATP + PAS_chr1-1_0046_subunit → 370 H+ + 370 Phosphate + 13 L-Glutamine + 20 L-Glutamate + 370 ADP + 4 L-Methionine + 19 L-Serine + 15 L-Alanine + 20 L-Aspartate + 11 Glycine + 12 L-Asparagine + 26 L-Arginine + L-Tryptophan + 13 L-Phenylalanine + 18 L-Lysine + 7 L-Tyrosine + 17 L-Threonine + L-Cysteine + 30 L-Leucine + 10 L-Histidine + 25 L-Valine + 13 L-Proline + 11 L-Isoleucine  (cytoplasm)

9407. r_PAS_chr1-1_0058_subunit_degradation
   650 H2O + 650 ATP + PAS_chr1-1_0058_subunit → 650 H+ + 650 Phosphate + 16 L-Glutamine + 41 L-Glutamate + 650 ADP + 10 L-Methionine + 40 L-Serine + 46 L-Alanine + 35 L-Aspartate + 28 Glycine + 22 L-Asparagine + 26 L-Arginine + 6 L-Tryptophan + 12 L-Phenylalanine + 58 L-Lysine + 8 L-Tyrosine + 21 L-Threonine + L-Cysteine + 48 L-Leucine + 4 L-Histidine + 30 L-Valine + 22 L-Proline + 27 L-Isoleucine  (cytoplasm)

9408. r_PAS_chr1-1_0061_subunit_degradation
   709 H2O + 709 ATP + PAS_chr1-1_0061_subunit → 709 H+ + 709 Phosphate + 23 L-Glutamine + 32 L-Glutamate + 709 ADP + 11 L-Methionine + 43 L-Serine + 38 L-Alanine + 32 L-Aspartate + 35 Glycine + 28 L-Asparagine + 27 L-Arginine + 2 L-Tryptophan + 24 L-Phenylalanine + 51 L-Lysine + 15 L-Tyrosine + 34 L-Threonine + 4 L-Cysteine + 54 L-Leucine + 7 L-Histidine + 29 L-Valine + 21 L-Proline + 37 L-Isoleucine  (cytoplasm)

9409. r_PAS_chr1-1_0065_subunit_degradation
   923 H2O + 923 ATP + PAS_chr1-1_0065_subunit → 923 H+ + 923 Phosphate + 19 L-Glutamine + 48 L-Glutamate + 923 ADP + 6 L-Methionine + 79 L-Serine + 31 L-Alanine + 38 L-Aspartate + 30 Glycine + 48 L-Asparagine + 17 L-Arginine + 3 L-Tryptophan + 30 L-Phenylalanine + 60 L-Lysine + 20 L-Tyrosine + 45 L-Threonine + 4 L-Cysteine + 86 L-Leucine + 13 L-Histidine + 56 L-Valine + 28 L-Proline + 50 L-Isoleucine  (cytoplasm)

9410. r_PAS_chr1-1_0088_subunit_degradation
   258 H2O + 258 ATP + PAS_chr1-1_0088_subunit → 258 H+ + 258 Phosphate + 12 L-Glutamine + 17 L-Glutamate + 258 ADP + 5 L-Methionine + 13 L-Serine + 12 L-Alanine + 12 L-Aspartate + 11 Glycine + 12 L-Asparagine + 8 L-Arginine + 4 L-Tryptophan + 2 L-Phenylalanine + 26 L-Lysine + 5 L-Tyrosine + 12 L-Threonine + 18 L-Leucine + 11 L-Valine + 12 L-Proline + 8 L-Isoleucine  (cytoplasm)

9411. r_PAS_chr1-1_0179_subunit_degradation
   1547 H2O + 1547 ATP + PAS_chr1-1_0179_subunit → 1547 H+ + 1547 Phosphate + 44 L-Glutamine + 125 L-Glutamate + 1547 ADP + 26 L-Methionine + 69 L-Serine + 73 L-Alanine + 94 L-Aspartate + 66 Glycine + 57 L-Asparagine + 65 L-Arginine + 11 L-Tryptophan + 49 L-Phenylalanine + 125 L-Lysine + 33 L-Tyrosine + 60 L-Threonine + 3 L-Cysteine + 95 L-Leucine + 20 L-Histidine + 71 L-Valine + 54 L-Proline + 51 L-Isoleucine  (cytoplasm)

9412. r_PAS_chr1-1_0187_subunit_degradation
   6435 H2O + 6435 ATP + PAS_chr1-1_0187_subunit → 6435 H+ + 6435 Phosphate + 226 L-Glutamine + 424 L-Glutamate + 6435 ADP + 86 L-Methionine + 432 L-Serine + 296 L-Alanine + 356 L-Aspartate + 203 Glycine + 286 L-Asparagine + 189 L-Arginine + 46 L-Tryptophan + 239 L-Phenylalanine + 319 L-Lysine + 120 L-Tyrosine + 250 L-Threonine + 41 L-Cysteine + 558 L-Leucine + 89 L-Histidine + 312 L-Valine + 179 L-Proline + 300 L-Isoleucine  (cytoplasm)

9413. r_PAS_chr1-1_0291_subunit_degradation
   530 H2O + 530 ATP + PAS_chr1-1_0291_subunit → 530 H+ + 530 Phosphate + 17 L-Glutamine + 39 L-Glutamate + 530 ADP + 15 L-Methionine + 27 L-Serine + 19 L-Alanine + 23 L-Aspartate + 15 Glycine + 27 L-Asparagine + 22 L-Arginine + 5 L-Phenylalanine + 52 L-Lysine + 10 L-Tyrosine + 15 L-Threonine + 4 L-Cysteine + 35 L-Leucine + 9 L-Histidine + 31 L-Valine + 19 L-Proline + 25 L-Isoleucine  (cytoplasm)

9414. r_PAS_chr1-1_0292_subunit_degradation
   621 H2O + 621 ATP + PAS_chr1-1_0292_subunit → 621 H+ + 621 Phosphate + 19 L-Glutamine + 33 L-Glutamate + 621 ADP + 13 L-Methionine + 33 L-Serine + 34 L-Alanine + 28 L-Aspartate + 23 Glycine + 14 L-Asparagine + 28 L-Arginine + 15 L-Phenylalanine + 44 L-Lysine + 13 L-Tyrosine + 29 L-Threonine + 5 L-Cysteine + 49 L-Leucine + 8 L-Histidine + 31 L-Valine + 26 L-Proline + 34 L-Isoleucine  (cytoplasm)

9415. r_PAS_chr1-1_0331_subunit_degradation
   408 H2O + 408 ATP + PAS_chr1-1_0331_subunit → 408 H+ + 408 Phosphate + 14 L-Glutamine + 26 L-Glutamate + 408 ADP + 7 L-Methionine + 11 L-Serine + 15 L-Alanine + 21 L-Aspartate + 15 Glycine + 15 L-Asparagine + 23 L-Arginine + 4 L-Tryptophan + 11 L-Phenylalanine + 42 L-Lysine + 7 L-Tyrosine + 12 L-Threonine + 4 L-Cysteine + 27 L-Leucine + 6 L-Histidine + 23 L-Valine + 18 L-Proline + 14 L-Isoleucine  (cytoplasm)

9416. r_PAS_chr1-1_0335_subunit_degradation
   323 H2O + 323 ATP + PAS_chr1-1_0335_subunit → 323 H+ + 323 Phosphate + 9 L-Glutamine + 15 L-Glutamate + 323 ADP + 6 L-Methionine + 24 L-Serine + 16 L-Alanine + 17 L-Aspartate + 8 Glycine + 6 L-Asparagine + 14 L-Arginine + L-Tryptophan + 7 L-Phenylalanine + 21 L-Lysine + 4 L-Tyrosine + 16 L-Threonine + 6 L-Cysteine + 26 L-Leucine + 7 L-Histidine + 21 L-Valine + 10 L-Proline + 16 L-Isoleucine  (cytoplasm)

9417. r_PAS_chr1-1_0349_subunit_degradation
   397 H2O + 397 ATP + PAS_chr1-1_0349_subunit → 397 H+ + 397 Phosphate + 14 L-Glutamine + 19 L-Glutamate + 397 ADP + 7 L-Methionine + 26 L-Serine + 16 L-Alanine + 17 L-Aspartate + 12 Glycine + 9 L-Asparagine + 13 L-Arginine + L-Tryptophan + 17 L-Phenylalanine + 36 L-Lysine + 8 L-Tyrosine + 15 L-Threonine + 5 L-Cysteine + 32 L-Leucine + 10 L-Histidine + 16 L-Valine + 12 L-Proline + 22 L-Isoleucine  (cytoplasm)

9418. r_PAS_chr1-1_0377_subunit_degradation
   679 H2O + 679 ATP + PAS_chr1-1_0377_subunit → 679 H+ + 679 Phosphate + 20 L-Glutamine + 32 L-Glutamate + 679 ADP + 14 L-Methionine + 51 L-Serine + 20 L-Alanine + 38 L-Aspartate + 17 Glycine + 28 L-Asparagine + 23 L-Arginine + 2 L-Tryptophan + 19 L-Phenylalanine + 50 L-Lysine + 14 L-Tyrosine + 34 L-Threonine + 10 L-Cysteine + 44 L-Leucine + 17 L-Histidine + 29 L-Valine + 29 L-Proline + 33 L-Isoleucine  (cytoplasm)

9419. r_PAS_chr1-1_0414_subunit_degradation
   275 H2O + 275 ATP + PAS_chr1-1_0414_subunit → 275 H+ + 275 Phosphate + 10 L-Glutamine + 20 L-Glutamate + 275 ADP + 2 L-Methionine + 13 L-Serine + 15 L-Alanine + 10 L-Aspartate + 4 Glycine + 11 L-Asparagine + 20 L-Arginine + 4 L-Phenylalanine + 42 L-Lysine + 2 L-Tyrosine + 8 L-Threonine + 16 L-Leucine + 4 L-Histidine + 14 L-Valine + 8 L-Proline + 10 L-Isoleucine  (cytoplasm)

9420. r_PAS_chr1-1_0443_subunit_degradation
   3322 H2O + 3322 ATP + PAS_chr1-1_0443_subunit → 3322 H+ + 3322 Phosphate + 118 L-Glutamine + 190 L-Glutamate + 3322 ADP + 52 L-Methionine + 222 L-Serine + 142 L-Alanine + 134 L-Aspartate + 65 Glycine + 119 L-Asparagine + 121 L-Arginine + 20 L-Tryptophan + 125 L-Phenylalanine + 165 L-Lysine + 93 L-Tyrosine + 123 L-Threonine + 41 L-Cysteine + 356 L-Leucine + 66 L-Histidine + 163 L-Valine + 71 L-Proline + 171 L-Isoleucine  (cytoplasm)

9421. r_PAS_chr1-3_0056_subunit_degradation
   165 H2O + 165 ATP + PAS_chr1-3_0056_subunit → 165 H+ + 165 Phosphate + 6 L-Glutamine + 16 L-Glutamate + 165 ADP + 5 L-Methionine + 9 L-Serine + 5 L-Alanine + 5 L-Aspartate + 5 Glycine + 5 L-Asparagine + 17 L-Arginine + 2 L-Tryptophan + 25 L-Lysine + 2 L-Tyrosine + 4 L-Threonine + 9 L-Leucine + L-Histidine + 4 L-Valine + 2 L-Proline + 6 L-Isoleucine  (cytoplasm)

9422. r_PAS_chr1-3_0110_subunit_degradation
   624 H2O + 624 ATP + PAS_chr1-3_0110_subunit → 624 H+ + 624 Phosphate + 29 L-Glutamine + 30 L-Glutamate + 624 ADP + 4 L-Methionine + 50 L-Serine + 35 L-Alanine + 29 L-Aspartate + 30 Glycine + 19 L-Asparagine + 20 L-Arginine + 4 L-Tryptophan + 15 L-Phenylalanine + 22 L-Lysine + 12 L-Tyrosine + 26 L-Threonine + 7 L-Cysteine + 55 L-Leucine + 14 L-Histidine + 36 L-Valine + 19 L-Proline + 25 L-Isoleucine  (cytoplasm)

9423. r_PAS_chr1-3_0112_subunit_degradation
   278 H2O + 278 ATP + PAS_chr1-3_0112_subunit → 278 H+ + 278 Phosphate + 6 L-Glutamine + 24 L-Glutamate + 278 ADP + 5 L-Methionine + 8 L-Serine + 14 L-Alanine + 13 L-Aspartate + 14 Glycine + 8 L-Asparagine + 15 L-Arginine + 8 L-Phenylalanine + 44 L-Lysine + 10 L-Threonine + 2 L-Cysteine + 16 L-Leucine + 4 L-Histidine + 8 L-Valine + 5 L-Proline + 11 L-Isoleucine  (cytoplasm)

9424. r_PAS_chr1-3_0123_subunit_degradation
   375 H2O + 375 ATP + PAS_chr1-3_0123_subunit → 375 H+ + 375 Phosphate + 19 L-Glutamine + 28 L-Glutamate + 375 ADP + 4 L-Methionine + 31 L-Serine + 11 L-Alanine + 25 L-Aspartate + 8 Glycine + 10 L-Asparagine + 24 L-Arginine + 13 L-Phenylalanine + 45 L-Lysine + 6 L-Tyrosine + 9 L-Threonine + 24 L-Leucine + 4 L-Histidine + 10 L-Valine + 8 L-Proline + 11 L-Isoleucine  (cytoplasm)

9425. r_PAS_chr1-3_0188_subunit_degradation
   585 H2O + 585 ATP + PAS_chr1-3_0188_subunit → 585 H+ + 585 Phosphate + 14 L-Glutamine + 27 L-Glutamate + 585 ADP + 6 L-Methionine + 59 L-Serine + 30 L-Alanine + 30 L-Aspartate + 25 Glycine + 24 L-Asparagine + 21 L-Arginine + 7 L-Tryptophan + 16 L-Phenylalanine + 25 L-Lysine + 8 L-Tyrosine + 24 L-Threonine + 2 L-Cysteine + 38 L-Leucine + 13 L-Histidine + 29 L-Valine + 19 L-Proline + 34 L-Isoleucine  (cytoplasm)

9426. r_PAS_chr1-3_0228_subunit_degradation
   370 H2O + 370 ATP + PAS_chr1-3_0228_subunit → 370 H+ + 370 Phosphate + 12 L-Glutamine + 30 L-Glutamate + 370 ADP + 5 L-Methionine + 15 L-Serine + 22 L-Alanine + 14 L-Aspartate + 18 Glycine + 13 L-Asparagine + 24 L-Arginine + 5 L-Tryptophan + 7 L-Phenylalanine + 49 L-Lysine + 15 L-Threonine + L-Cysteine + 23 L-Leucine + 5 L-Histidine + 12 L-Valine + 5 L-Proline + 11 L-Isoleucine  (cytoplasm)

9427. r_PAS_chr1-3_0272_subunit_degradation
   798 H2O + 798 ATP + PAS_chr1-3_0272_subunit → 798 H+ + 798 Phosphate + 26 L-Glutamine + 39 L-Glutamate + 798 ADP + 14 L-Methionine + 48 L-Serine + 38 L-Alanine + 45 L-Aspartate + 29 Glycine + 22 L-Asparagine + 37 L-Arginine + 6 L-Tryptophan + 21 L-Phenylalanine + 51 L-Lysine + 21 L-Tyrosine + 32 L-Threonine + 3 L-Cysteine + 75 L-Leucine + 10 L-Histidine + 40 L-Valine + 21 L-Proline + 37 L-Isoleucine  (cytoplasm)

9428. r_PAS_chr1-4_0211_subunit_degradation
   235 H2O + 235 ATP + PAS_chr1-4_0211_subunit → 235 H+ + 235 Phosphate + 5 L-Glutamine + 13 L-Glutamate + 235 ADP + 6 L-Methionine + 9 L-Serine + 13 L-Alanine + 7 L-Aspartate + 13 Glycine + 10 L-Asparagine + 10 L-Arginine + L-Tryptophan + 9 L-Phenylalanine + 13 L-Lysine + 10 L-Tyrosine + 11 L-Threonine + L-Cysteine + 17 L-Leucine + 4 L-Histidine + 14 L-Valine + 7 L-Proline + 9 L-Isoleucine  (cytoplasm)

9429. r_PAS_chr1-4_0276_subunit_degradation
   666 H2O + 666 ATP + PAS_chr1-4_0276_subunit → 666 H+ + 666 Phosphate + 11 L-Glutamine + 14 L-Glutamate + 666 ADP + 12 L-Methionine + 56 L-Serine + 27 L-Alanine + 38 L-Aspartate + 41 Glycine + 14 L-Asparagine + 25 L-Arginine + 16 L-Tryptophan + 13 L-Phenylalanine + 38 L-Lysine + 10 L-Tyrosine + 38 L-Threonine + 9 L-Cysteine + 36 L-Leucine + 17 L-Histidine + 46 L-Valine + 26 L-Proline + 27 L-Isoleucine  (cytoplasm)

9430. r_PAS_chr1-4_0277_subunit_degradation
   495 H2O + 495 ATP + PAS_chr1-4_0277_subunit → 495 H+ + 495 Phosphate + 15 L-Glutamine + 28 L-Glutamate + 495 ADP + 8 L-Methionine + 27 L-Serine + 16 L-Alanine + 28 L-Aspartate + 16 Glycine + 20 L-Asparagine + 20 L-Arginine + 7 L-Tryptophan + 16 L-Phenylalanine + 39 L-Lysine + 18 L-Tyrosine + 16 L-Threonine + 6 L-Cysteine + 36 L-Leucine + 3 L-Histidine + 19 L-Valine + 16 L-Proline + 28 L-Isoleucine  (cytoplasm)

9431. r_PAS_chr1-4_0285_subunit_degradation
   2100 H2O + 2100 ATP + PAS_chr1-4_0285_subunit → 2100 H+ + 2100 Phosphate + 53 L-Glutamine + 108 L-Glutamate + 2100 ADP + 20 L-Methionine + 153 L-Serine + 50 L-Alanine + 88 L-Aspartate + 45 Glycine + 89 L-Asparagine + 47 L-Arginine + 23 L-Tryptophan + 101 L-Phenylalanine + 119 L-Lysine + 69 L-Tyrosine + 99 L-Threonine + 10 L-Cysteine + 242 L-Leucine + 34 L-Histidine + 92 L-Valine + 60 L-Proline + 115 L-Isoleucine  (cytoplasm)